Cardiolipin Biosynthesis CL(18:4(6Z,9Z,12Z,15Z)/16:1(9Z)/16:1(9Z)/20:5(5Z,8Z,11Z,14Z,17Z)) (SMP0219277)

Organism: Homo sapiens
Category: Metabolite Pathway / Metabolic

Reactions among these elements:
1. Dihydroxyacetone phosphate + NADH => Glycerol 3-phosphate + NAD; catalyst: Glycerol-3-phosphate dehydrogenase [NAD(+)], cytoplasmic (GPD1)
2. Stearidonoyl-CoA + Glycerol 3-phosphate => Coenzyme A + LysoPA(18:4(6Z,9Z,12Z,15Z)/0:0); catalyst: Glycerol-3-phosphate acyltransferase (GPAM)

Proteins:
Glycerol-3-phosphate dehydrogenase [NAD(+)], cytoplasmic (GPD1, P21695); 1-Acyl-sn-glycerol-3-phosphate acyltransferase epsilon (AGPAT5, Q9NUQ2); Phosphatidate cytidylyltransferase 2 (CDS2, O95674); CDP-diacylglycerol--glycerol-3-phosphate 3-phosphatidyltransferase, mitochondrial (PGS1, Q32NB8); Phosphatidylglycerophosphatase and protein-tyrosine phosphatase 1 (PTPMT1, Q8WUK0); Cardiolipin synthase (CRLS1, Q9UJA2); Glycerol-3-phosphate acyltransferase

Genes in the diagram:
GPAM

Metabolites:
CDP-DG(16:1(9Z)/20:5(5Z,8Z,11Z,14Z,17Z)); Coenzyme A; Cytidine monophosphate; Cytidine triphosphate; Dihydroxyacetone phosphate; Glycerol 3-phosphate; Hydrogen Ion; LysoPA(18:4(6Z,9Z,12Z,15Z)/0:0); NAD; NADH; PA(18:4(6Z,9Z,12Z,15Z)/16:1(9Z)); Palmitoleyl-CoA; PG(16:0/16:0); Phosphate; Pyrophosphate; Stearidonoyl-CoA; Water

Summary:
Cardiolipin (CL) is an important component of the inner mitochondrial membrane where it constitutes about 20% of the total lipid composition. It is essential for the optimal function of numerous enzymes that are involved in mitochondrial energy metabolism (Wikipedia). Cardiolipin biosynthesis occurs mainly in the mitochondria, but there also exists an alternative synthesis route for CDP-diacylglycerol that takes place in the endoplasmic reticulum. This second route may supplement this pathway. All membrane-localized enzymes are coloured dark green in the image. First, dihydroxyacetone phosphate (or glycerone phosphate) from glycolysis is used by the cytosolic enzyme glycerol-3-phosphate dehydrogenase [NAD(+)] to synthesize sn-glycerol 3-phosphate. Second, the mitochondrial outer membrane enzyme glycerol-3-phosphate acyltransferase esterifies an acyl-group to the sn-1 position of sn-glycerol 3-phosphate to form 1-acyl-sn-glycerol 3-phosphate (lysophosphatidic acid or LPA). Third, the enzyme 1-acyl-sn-glycerol-3-phosphate acyltransferase converts LPA into phosphatidic acid (PA or 1,2-diacyl-sn-glycerol 3-phosphate) by esterifying an acyl-group to the sn-2 position of the glycerol backbone. PA is then transferred to the inner mitochondrial membrane to continue cardiolipin synthesis. Fourth, magnesium-dependent phosphatidate cytidylyltransferase catalyzes the conversion of PA into CDP-diacylglycerol. Fifth, CDP-diacylglycerol--glycerol-3-phosphate 3-phosphatidyltransferase synthesizes phosphatidylglycerophosphate (PGP). Sixth, phosphatidylglycerophosphatase and protein-tyrosine phosphatase dephosphorylates PGP to form phosphatidylglycerol (PG). Last, cardiolipin synthase catalyzes the synthesis of cardiolipin by transferring a phosphatidyl group from a second CDP-diacylglycerol to PG. It requires a divalent metal cation cofactor.

References:
PMID 16678169, PMID 21173190, PMID 22409430, PMID 18238778, PMID 24549054, PMID 7772607, PMID 14702039, PMID 17974005